Degradation of flavonoids - Pseudomonas aeruginosa PAO1-VE2
KEGG pathway paei00946
Organism: Pseudomonas aeruginosa PAO1-VE2 (Prokaryotes > Bacteria > other Gammaproteobacteria > Pseudomonas)
Projected from a reference pathway through KEGG orthologs, so not all of it need apply to this organism.
Class: Metabolism > Biosynthesis of other secondary metabolites

[Reactions]
Daidzin => Daidzein. Daidzin + H2O <=> Daidzein + beta-D-Glucose (R13051, EC 3.2.1.21). Catalysed by beta-glucosidase: bglX (N296_1773).
Genistin => Genistein. Genistin + H2O <=> Genistein + beta-D-Glucose (R13052, EC 3.2.1.21). Catalysed by beta-glucosidase: bglX.
Isoquercitrin => Quercetin. Isoquercitrin + H2O <=> Quercetin + beta-D-Glucose (R13065, EC 3.2.1.21). Catalysed by beta-glucosidase: bglX.
Naringenin 7-O-beta-D-glucoside => Naringenin. Naringenin 7-O-beta-D-glucoside + H2O <=> Naringenin + beta-D-Glucose (R13081, EC 3.2.1.21). Catalysed by beta-glucosidase: bglX.
